AGORA2 Corynebacterium casei UCMA 3821: Citric acid cycle
Organism: Corynebacterium casei UCMA 3821
18 reactions and 12 genes.

1. aconitase (half-reaction A, Citrate hydro-lyase), EC 4.2.1.3
   Citrate <=> cis-Aconitate + H2O  (cytosol)
   Genes: CCAS_RS13385 and (CCAS_RS00635 or CCAS_RS13385)

2. aconitase (half-reaction B, Isocitrate hydro-lyase), EC 4.2.1.3
   cis-Aconitate + H2O <=> Isocitrate  (cytosol)
   Genes: CCAS_RS13385 and (CCAS_RS13385 or CCAS_RS00635)

3. Oxaloacetate synthase, reversible, EC 2.3.3.1, 2.3.3.3, 4.1.3.7
   Citrate + CoA + H+ <=> Acetyl-CoA + H2O + Oxaloacetate  (cytosol)
   Genes: CCAS_RS09340

4. Malate Dehydrogenase, EC 1.1.1.299, 1.1.1.37
   L-malate + NAD+ <=> H+ + NADH + Oxaloacetate  (cytosol)
   Genes: CCAS_RS03860 or CCAS_RS14935

5. succinate dehyrdogenase, EC 1.3.99.1
   FADH2 + Ubiquinone-8 <=> FAD + Ubiquinol-8  (cytosol)
   Genes: CCAS_RS00205 and CCAS_RS00200

6. 3-Carboxy-1-hydroxypropyl-ThPP:lipoamide, EC 1.2.4.2
   3-Carboxy-1-hydroxypropyl-ThPP + lipoamide <=> S-Succinyldihydrolipoamide + Thiamine diphosphate  (cytosol)
   Genes: CCAS_RS09145

7. 2-oxoglutarate dehydrogenase, EC 1.2.4.2
   2-Oxoglutarate + H+ + Thiamine diphosphate => 3-Carboxy-1-hydroxypropyl-ThPP + CO2  (cytosol)
   Genes: CCAS_RS09145

8. fumarate reductase, EC 1.3.99.1
   Fumarate + Menaquinol 8 => Menaquinone 8 + Succinate  (cytosol)
   Genes: CCAS_RS00205 or (CCAS_RS00205 and CCAS_RS00200)

9. Malate dehydrogenase (menaquinone 8 as acceptor), EC 1.1.5.4
   L-malate + Menaquinone 8 => Menaquinol 8 + Oxaloacetate  (cytosol)
   Genes: CCAS_RS02645

10. succinate dehydrogenase, EC 1.3.5.2
   FAD + Succinate <=> FADH2 + Fumarate  (cytosol)
   Genes: CCAS_RS00200 and CCAS_RS00205 and unknown gene

11. fumarate reductase, EC 1.3.99.1
   2-Demethylmenaquinol 8 + Fumarate => 2-Demethylmenaquinone 8 + Succinate  (cytosol)
   Genes: CCAS_RS00205 or (CCAS_RS00200 and CCAS_RS00205)

12. succinate dehydrogenase (irreversible), EC 1.3.5.2
   Ubiquinone-8 + Succinate => Fumarate + Ubiquinol-8  (cytosol)
   Genes: CCAS_RS00205 or (CCAS_RS00205 and CCAS_RS00200)

13. fumarate reductase, EC 1.3.99.1
   Fumarate + Ubiquinol-8 => Ubiquinone-8 + Succinate  (cytosol)

14. succinyl-CoA synthetase (ADP-forming), EC 6.2.1.5
   ATP + CoA + Succinate <=> ADP + phosphate + Succinyl-CoA  (cytosol)
   Genes: CCAS_RS05885 and CCAS_RS05890

15. succinyl-CoA:enzyme N6-(dihydrolipoyl)lysine S-succinyltransferase, irreversible
   dihydrolipoamide + Succinyl-CoA => S-Succinyldihydrolipoamide + CoA  (cytosol)
   Genes: CCAS_RS09145

16. Fumarase, EC 4.2.1.2
   Fumarate + H2O <=> L-malate  (cytosol)
   Genes: CCAS_RS08590

17. (S)-Malate:FAD oxidoreductase, irreversible
   FAD + L-malate => FADH2 + Oxaloacetate  (cytosol)
   Genes: CCAS_RS02645

18. Malate dehydrogenase (ubiquinone 8 as acceptor), EC 1.1.5.4
   L-malate + Ubiquinone-8 => Oxaloacetate + Ubiquinol-8  (cytosol)
   Genes: CCAS_RS02645

Genes: CCAS_RS09145, CCAS_RS13385, CCAS_RS00635, CCAS_RS00205, CCAS_RS00200, CCAS_RS08590, CCAS_RS02645, CCAS_RS03860, CCAS_RS14935, CCAS_RS09340, CCAS_RS05885, CCAS_RS05890